Microbial metabolism in diverse environments - Burkholderia sp. PAMC 28687 (part 3 of 3)
KEGG pathway bui01120
Organism: Burkholderia sp. PAMC 28687 (Prokaryotes > Bacteria > Betaproteobacteria > Burkholderia)
Derived from the reference map by orthology, which does not show that the pathway is active here.

[Further reactions]
- L-Threonine <=> Glycine. L-Threonine <=> Glycine + Acetaldehyde (R00751, EC 4.1.2.48). Catalysed by threonine aldolase: AX768_10390, AX768_18010, AX768_26595.
- L-Homoserine <=> L-Aspartate 4-semialdehyde. L-Homoserine + NAD+ <=> L-Aspartate 4-semialdehyde + NADH + H+ (R01773, EC 1.1.1.3). Catalysed by homoserine dehydrogenase: AX768_06445.
- L-Homoserine <=> L-Aspartate 4-semialdehyde. L-Homoserine + NADP+ <=> L-Aspartate 4-semialdehyde + NADPH + H+ (R01775, EC 1.1.1.3). Catalysed by homoserine dehydrogenase: AX768_06445.
- (S)-Lactaldehyde <=> (S)-Lactate. (S)-Lactaldehyde + NAD+ + H2O <=> (S)-Lactate + NADH + H+ (R01446, EC 1.2.1.22). Catalysed by lactaldehyde dehydrogenase / glycolaldehyde dehydrogenase: AX768_07680.
- L-Rhamnofuranose <=> L-Rhamnono-1,4-lactone. L-Rhamnofuranose + NAD+ <=> L-Rhamnono-1,4-lactone + NADH + H+ (R03942, EC 1.1.1.173). Catalysed by L-rhamnose 1-dehydrogenase: AX768_27415.
- L-Rhamnonate <=> 2-Dehydro-3-deoxy-L-rhamnonate. L-Rhamnonate <=> 2-Dehydro-3-deoxy-L-rhamnonate + H2O (R03774, EC 4.2.1.90). Catalysed by L-rhamnonate dehydratase: AX768_27420.
- 2-Dehydro-3-deoxy-L-rhamnonate <=> 2,4-Diketo-3-deoxy-L-fuconate. 2-Dehydro-3-deoxy-L-rhamnonate + NAD+ <=> 2,4-Diketo-3-deoxy-L-fuconate + NADH + H+ (R11339, EC 1.1.1.401). Catalysed by 2-dehydro-3-deoxy-L-rhamnonate dehydrogenase (NAD+): AX768_21210, AX768_27430.
- 2,4-Diketo-3-deoxy-L-fuconate <=> (S)-Lactate. 2,4-Diketo-3-deoxy-L-fuconate + H2O <=> (S)-Lactate + Pyruvate (R10691, EC 3.7.1.26). Catalysed by 2,4-didehydro-3-deoxy-L-rhamnonate hydrolase: AX768_29330.
- D-Mannonate <=> D-Fructuronate. D-Mannonate + NAD+ <=> D-Fructuronate + NADH + H+ (R02454, EC 1.1.1.57). Catalysed by fructuronate reductase: AX768_22255.
- epsilon-Caprolactone <=> 6-Hydroxyhexanoic acid. epsilon-Caprolactone + H2O <=> 6-Hydroxyhexanoic acid (R03751, EC 3.1.1.17). Catalysed by gluconolactonase: AX768_19240, AX768_28335, AX768_31025.
- 4-Hydroxyphenylacetate <=> 3,4-Dihydroxyphenylacetate. 4-Hydroxyphenylacetate + Oxygen + NADH + H+ <=> 3,4-Dihydroxyphenylacetate + NAD+ + H2O (R02698, EC 1.14.14.9). Catalysed by 4-hydroxyphenylacetate 3-monooxygenase: AX768_21460.
- N-Succinyl-LL-2,6-diaminoheptanedioate <=> LL-2,6-Diaminoheptanedioate. N-Succinyl-LL-2,6-diaminoheptanedioate + H2O <=> Succinate + LL-2,6-Diaminoheptanedioate (R02734, EC 3.5.1.18). Catalysed by succinyl-diaminopimelate desuccinylase: AX768_05680, AX768_19720, AX768_25355.
- meso-2,6-Diaminoheptanedioate <=> L-Lysine. meso-2,6-Diaminoheptanedioate <=> L-Lysine + CO2 (R00451, EC 4.1.1.20). Catalysed by diaminopimelate decarboxylase: AX768_14065.
- L-Fuculose 1-phosphate <=> (S)-Lactaldehyde + Glycerone phosphate. L-Fuculose 1-phosphate <=> Glycerone phosphate + (S)-Lactaldehyde (R02262, EC 4.1.2.17). Catalysed by L-fuculose-phosphate aldolase: AX768_19320.
- 2-Carboxy-2,5-dihydro-5-oxofuran-2-acetate <=> 3-Carboxy-cis,cis-muconate (R03307, EC 5.5.1.2). Catalysed by 3-carboxy-cis,cis-muconate cycloisomerase: AX768_08935, AX768_21625.
- 2-Carboxy-2,5-dihydro-5-oxofuran-2-acetate <=> 2-Oxo-2,3-dihydrofuran-5-acetate. 2-Carboxy-2,5-dihydro-5-oxofuran-2-acetate <=> 2-Oxo-2,3-dihydrofuran-5-acetate + CO2 (R03470, EC 4.1.1.44). Catalysed by 4-carboxymuconolactone decarboxylase: AX768_08925, AX768_14715.
- 3-Hydroxy-3-(4-methylpent-3-en-1-yl)glutaryl-CoA <=> 7-Methyl-3-oxo-6-octenoyl-CoA. 3-Hydroxy-3-(4-methylpent-3-en-1-yl)glutaryl-CoA <=> 7-Methyl-3-oxo-6-octenoyl-CoA + Acetate (R08090, EC 4.1.3.4). Catalysed by hydroxymethylglutaryl-CoA lyase: AX768_26680.
- 7-Methyl-3-oxo-6-octenoyl-CoA <=> 5-Methylhex-4-enoyl-CoA + Acetyl-CoA. 7-Methyl-3-oxo-6-octenoyl-CoA + CoA <=> 5-Methylhex-4-enoyl-CoA + Acetyl-CoA (R08091, EC 2.3.1.16). Catalysed by acetyl-CoA acyltransferase: AX768_06960, AX768_01045.
- (2E)-5-Methylhexa-2,4-dienoyl-CoA <=> 3-Hydroxy-5-methylhex-4-enoyl-CoA. (2E)-5-Methylhexa-2,4-dienoyl-CoA + H2O <=> 3-Hydroxy-5-methylhex-4-enoyl-CoA (R08093, EC 4.2.1.17). Catalysed by enoyl-CoA hydratase: AX768_13295.
- 5-Methyl-3-oxo-4-hexenoyl-CoA <=> 3-Methylcrotonyl-CoA. 5-Methyl-3-oxo-4-hexenoyl-CoA + CoA <=> 3-Methylcrotonyl-CoA + Acetyl-CoA (R08095, EC 2.3.1.16). Catalysed by acetyl-CoA acyltransferase: AX768_06960, AX768_01045.
- (S)-4-Hydroxymandelate <=> 4-Hydroxyphenylglyoxylate. (S)-4-Hydroxymandelate + Acceptor <=> 4-Hydroxyphenylglyoxylate + Reduced acceptor (R04160, EC 1.1.99.31). Catalysed by (S)-mandelate dehydrogenase: AX768_16445.
- 2-Aminoethylphosphonate <=> Phosphonoacetaldehyde. 2-Aminoethylphosphonate + Pyruvate <=> Phosphonoacetaldehyde + L-Alanine (R04152, EC 2.6.1.37). Catalysed by 2-aminoethylphosphonate-pyruvate transaminase: AX768_03895, AX768_27975.
- O-Phospho-L-serine <=> 3-Phosphonooxypyruvate. O-Phospho-L-serine + 2-Oxoglutarate <=> 3-Phosphonooxypyruvate + L-Glutamate (R04173, EC 2.6.1.52). Catalysed by phosphoserine aminotransferase: AX768_11255.
- 2,3,4,5-Tetrahydrodipicolinate <=> (2S,4S)-4-Hydroxy-2,3,4,5-tetrahydrodipicolinate. 2,3,4,5-Tetrahydrodipicolinate + NAD+ + H2O <=> (2S,4S)-4-Hydroxy-2,3,4,5-tetrahydrodipicolinate + NADH + H+ (R04198, EC 1.17.1.8). Catalysed by 4-hydroxy-tetrahydrodipicolinate reductase: AX768_01655.
- 2,3,4,5-Tetrahydrodipicolinate <=> (2S,4S)-4-Hydroxy-2,3,4,5-tetrahydrodipicolinate. 2,3,4,5-Tetrahydrodipicolinate + NADP+ + H2O <=> (2S,4S)-4-Hydroxy-2,3,4,5-tetrahydrodipicolinate + NADPH + H+ (R04199, EC 1.17.1.8). Catalysed by 4-hydroxy-tetrahydrodipicolinate reductase: AX768_01655.
- 3-Chloro-cis,cis-muconate <=> Protoanemonin. 3-Chloro-cis,cis-muconate <=> Protoanemonin + Hydrochloric acid + CO2 (R05390, EC 5.5.1.1). Catalysed by muconate cycloisomerase: AX768_26155.
- Protoanemonin <=> cis-Acetylacrylate. Protoanemonin + H2O <=> cis-Acetylacrylate (R05510, EC 3.1.1.45). Catalysed by carboxymethylenebutenolidase: AX768_23220.
- 2,3,4,5-Tetrahydrodipicolinate <=> N-Succinyl-2-L-amino-6-oxoheptanedioate. Succinyl-CoA + 2,3,4,5-Tetrahydrodipicolinate + H2O <=> CoA + N-Succinyl-2-L-amino-6-oxoheptanedioate (R04365, EC 2.3.1.117). Catalysed by 2,3,4,5-tetrahydropyridine-2,6-dicarboxylate N-succinyltransferase: AX768_05690.
- N-Succinyl-LL-2,6-diaminoheptanedioate <=> N-Succinyl-2-L-amino-6-oxoheptanedioate. N-Succinyl-LL-2,6-diaminoheptanedioate + 2-Oxoglutarate <=> N-Succinyl-2-L-amino-6-oxoheptanedioate + L-Glutamate (R04475, EC 2.6.1.17). Catalysed by acetylornithine/N-succinyldiaminopimelate aminotransferase: argD (AX768_03110); N-succinyldiaminopimelate aminotransferase: AX768_05695.
- 4-Carboxy-4-hydroxy-2-oxoadipate <=> (1E,3E)-4-Hydroxybuta-1,3-diene-1,2,4-tricarboxylate. 4-Carboxy-4-hydroxy-2-oxoadipate <=> (1E)-4-Oxobut-1-ene-1,2,4-tricarboxylate + H2O (R04478, EC 4.2.1.83). Catalysed by 4-oxalmesaconate hydratase: AX768_07430.
- cis-4-Carboxymethylenebut-2-en-4-olide <=> 2-Maleylacetate. cis-4-Carboxymethylenebut-2-en-4-olide + H2O <=> 2-Maleylacetate (R03893, EC 3.1.1.45). Catalysed by carboxymethylenebutenolidase: AX768_23220.
- Chloroacetaldehyde <=> Chloroacetic acid. Chloroacetaldehyde + NAD+ + H2O <=> Chloroacetic acid + NADH + H+ (R05286, EC 1.2.1.3). Catalysed by aldehyde dehydrogenase (NAD+): AX768_11420, AX768_16900, AX768_20750, AX768_20835, AX768_27445.
- Chloroacetic acid <=> Glycolate. Chloroacetic acid + H2O <=> Glycolate + Hydrochloric acid (R05287, EC 3.8.1.2, 3.8.1.3). Catalysed by 2-haloacid dehalogenase: AX768_20830, AX768_21160, AX768_24610; haloacetate dehalogenase: AX768_17480, AX768_29005.
- 4-Methylmuconolactone <=> 3-Methyl-cis,cis-hexadienedioate (R05300, EC 5.5.1.1). Catalysed by muconate cycloisomerase: AX768_26155.
- trans-3-Chloro-2-propene-1-ol <=> trans-3-Chloroallyl aldehyde. trans-3-Chloro-2-propene-1-ol + NAD+ <=> trans-3-Chloroallyl aldehyde + NADH + H+ (R05233, EC 1.1.1.1). Catalysed by S-(hydroxymethyl)glutathione dehydrogenase / alcohol dehydrogenase: AX768_02700; alcohol dehydrogenase, propanol-preferring: AX768_20305, AX768_20310.
- trans-3-Chloroallyl aldehyde <=> trans-3-Chloroacrylic acid. trans-3-Chloroallyl aldehyde + H2O <=> trans-3-Chloroacrylic acid + 2 H+ (R05237, EC 1.2.1.3). Catalysed by aldehyde dehydrogenase (NAD+): AX768_11420, AX768_16900, AX768_20750, AX768_20835, AX768_27445.
- cis-3-Chloro-2-propene-1-ol <=> cis-3-Chloroallyl aldehyde. cis-3-Chloro-2-propene-1-ol + NAD+ <=> cis-3-Chloroallyl aldehyde + NADH + H+ (R05234, EC 1.1.1.1). Catalysed by S-(hydroxymethyl)glutathione dehydrogenase / alcohol dehydrogenase: AX768_02700; alcohol dehydrogenase, propanol-preferring: AX768_20305, AX768_20310.
- cis-3-Chloroallyl aldehyde <=> cis-3-Chloroacrylic acid. cis-3-Chloroallyl aldehyde + H2O <=> cis-3-Chloroacrylic acid + 2 H+ (R05238, EC 1.2.1.3). Catalysed by aldehyde dehydrogenase (NAD+): AX768_11420, AX768_16900, AX768_20750, AX768_20835, AX768_27445.
- 2-Hydroxy-1,4-benzoquinone <=> Benzene-1,2,4-triol. 2-Hydroxy-1,4-benzoquinone + NADH + H+ <=> Benzene-1,2,4-triol + NAD+ (R05399, EC 1.6.5.7). Catalysed by 2-hydroxy-1,4-benzoquinone reductase: AX768_29085.
- Benzoylacetyl-CoA <=> Benzoyl-CoA. Benzoylacetyl-CoA + CoA <=> Benzoyl-CoA + Acetyl-CoA (R05506, EC 2.3.1.16). Catalysed by acetyl-CoA acyltransferase: AX768_06960, AX768_01045.
- 4-Chlorocatechol <=> 3-Chloro-cis,cis-muconate. 4-Chlorocatechol + Oxygen <=> 3-Chloro-cis,cis-muconate (R04258, EC 1.13.11.1). Catalysed by catechol 1,2-dioxygenase: AX768_26145.
- Lactoyl-CoA <=> (S)-Lactate. Lactoyl-CoA + Acetate <=> (S)-Lactate + Acetyl-CoA (R05508, EC 2.8.3.1). Catalysed by propionate CoA-transferase: AX768_18575, AX768_31410.
- cis-2-Chloro-4-carboxymethylenebut-2-en-1,4-olide <=> 2-Chloromaleylacetate. cis-2-Chloro-4-carboxymethylenebut-2-en-1,4-olide + H2O <=> 2-Chloromaleylacetate (R05511, EC 3.1.1.45). Catalysed by carboxymethylenebutenolidase: AX768_23220.
- trans-4-Carboxymethylenebut-2-en-4-olide <=> 2-Maleylacetate. trans-4-Carboxymethylenebut-2-en-4-olide + H2O <=> 2-Maleylacetate (R06838, EC 3.1.1.45). Catalysed by carboxymethylenebutenolidase: AX768_23220.
- Urea-1-carboxylate <=> CO2. Urea-1-carboxylate + H2O <=> 2 CO2 + 2 Ammonia (R00005, EC 3.5.1.54). Catalysed by allophanate hydrolase: AX768_24655.
- Biuret <=> Urea-1-carboxylate. Biuret + H2O <=> Urea-1-carboxylate + Ammonia (R05563, EC 3.5.1.84). Catalysed by biuret amidohydrolase: AX768_24675.
- D-Mannonate <=> 2-Dehydro-3-deoxy-D-gluconate. D-Mannonate <=> 2-Dehydro-3-deoxy-D-gluconate + H2O (R05606, EC 4.2.1.8). Catalysed by mannonate dehydratase: AX768_19215; mannonate dehydratase: AX768_22250.
- Ferulate <=> Feruloyl-CoA. Ferulate + CoA + ATP <=> Feruloyl-CoA + Products of ATP breakdown (R05744, EC 6.2.1.34). Catalysed by trans-feruloyl-CoA synthase: AX768_20965.
- N-Cyclohexylformamide <=> Cyclohexyl isocyanide. N-Cyclohexylformamide <=> Cyclohexyl isocyanide + H2O (R05771, EC 4.2.1.103). Catalysed by cyclohexyl-isocyanide hydratase: AX768_25090.
- 2,5-Dichloro-carboxymethylenebut-2-en-4-olide <=> 2,5-Dichloro-4-oxohex-2-enedioate. 2,5-Dichloro-carboxymethylenebut-2-en-4-olide + H2O <=> 2,5-Dichloro-4-oxohex-2-enedioate (R06835, EC 3.1.1.45). Catalysed by carboxymethylenebutenolidase: AX768_23220.
- 4-Hydroxyphenacyl alcohol <=> 4-Hydroxybenzoate. 4-Hydroxyphenacyl alcohol + Oxygen <=> 4-Hydroxybenzoate + Formate (R01305, EC 1.13.11.41). Catalysed by 2,4'-dihydroxyacetophenone dioxygenase: AX768_21205.
- 1-Hydroxymethylnaphthalene <=> 1-Naphthaldehyde. 1-Hydroxymethylnaphthalene + NAD+ <=> 1-Naphthaldehyde + NADH + H+ (R06917, EC 1.1.1.1). Catalysed by S-(hydroxymethyl)glutathione dehydrogenase / alcohol dehydrogenase: AX768_02700; alcohol dehydrogenase, propanol-preferring: AX768_20305, AX768_20310.
- (2-Naphthyl)methanol <=> 2-Naphthaldehyde. (2-Naphthyl)methanol + NAD+ <=> 2-Naphthaldehyde + NADH + H+ (R06927, EC 1.1.1.1). Catalysed by S-(hydroxymethyl)glutathione dehydrogenase / alcohol dehydrogenase: AX768_02700; alcohol dehydrogenase, propanol-preferring: AX768_20305, AX768_20310.
- Phenylacetonitrile <=> 2-Phenylacetamide. Phenylacetonitrile + H2O <=> 2-Phenylacetamide (R07854, EC 4.2.1.84). Catalysed by nitrile hydratase subunit alpha: AX768_28250; nitrile hydratase subunit beta: AX768_28245.
- 2-Phenylacetamide <=> Phenylacetic acid. 2-Phenylacetamide + H2O <=> Phenylacetic acid + Ammonia (R02540, EC 3.5.1.4). Catalysed by amidase: AX768_22475, AX768_26270.
- Phenylacetonitrile <=> Phenylacetic acid. Phenylacetonitrile + 2 H2O <=> Phenylacetic acid + Ammonia (R07855, EC 3.5.5.1). Catalysed by nitrilase: AX768_06670, AX768_24430.
- (S)-Mandelate <=> alpha-Oxo-benzeneacetic acid. (S)-Mandelate + FMN <=> alpha-Oxo-benzeneacetic acid + Reduced FMN (R07664, EC 1.1.99.31). Catalysed by (S)-mandelate dehydrogenase: AX768_16445.
- Bromoxynil <=> 3,5-Dibromo-4-hydroxybenzamide. Bromoxynil + H2O <=> 3,5-Dibromo-4-hydroxybenzamide (R07780, EC 4.2.1.84). Catalysed by nitrile hydratase subunit alpha: AX768_28250; nitrile hydratase subunit beta: AX768_28245.
- Benzonitrile <=> Benzoate. Benzonitrile + 2 H2O <=> Benzoate + Ammonia (R05591, EC 3.5.5.1). Catalysed by nitrilase: AX768_06670, AX768_24430.
- Benzonitrile <=> Benzamide. Benzonitrile + H2O <=> Benzamide (R05596, EC 4.2.1.84). Catalysed by nitrile hydratase subunit alpha: AX768_28250; nitrile hydratase subunit beta: AX768_28245.
- Benzamide <=> Benzoate. Benzamide + H2O <=> Benzoate + Ammonia (R05590, EC 3.5.1.4). Catalysed by amidase: AX768_22475, AX768_26270.
- Trinitrotoluene <=> 4-Hydroxylamino-2,6-dinitrotoluene. Trinitrotoluene + 2 NADPH + 2 H+ <=> 4-Hydroxylamino-2,6-dinitrotoluene + 2 NADP+ + H2O (R08014, EC 1.-.-.-). Catalysed by N-ethylmaleimide reductase: AX768_18110, AX768_20560, AX768_23285, AX768_23705.
- Trinitrotoluene <=> 4-Hydroxylamino-2,6-dinitrotoluene. Trinitrotoluene + 2 NADH + 2 H+ <=> 4-Hydroxylamino-2,6-dinitrotoluene + 2 NAD+ + H2O (R08017, EC 1.-.-.-). Catalysed by N-ethylmaleimide reductase: AX768_18110, AX768_20560, AX768_23285, AX768_23705.
- Trinitrotoluene <=> 2-Hydroxylamino-4,6-dinitrotoluene. Trinitrotoluene + 2 NADH + 2 H+ <=> 2-Hydroxylamino-4,6-dinitrotoluene + 2 NAD+ + H2O (R08042, EC 1.-.-.-). Catalysed by N-ethylmaleimide reductase: AX768_18110, AX768_20560, AX768_23285, AX768_23705.
- Links (R)-(+)-Citronellal and Citronellate. (R)-(+)-Citronellal + NAD+ + H2O <=> Citronellate + NADH + H+ (R08087, EC 1.2.1.-). Catalysed by citronellol/citronellal dehydrogenase: AX768_28955.
- Links (S)-(-)-Citronellal and Citronellate. (S)-(-)-Citronellal + NAD+ + H2O <=> Citronellate + NADH + H+ (R08096, EC 1.2.1.-). Catalysed by citronellol/citronellal dehydrogenase: AX768_28955.
- 2-Fluorobenzoate <=> 2-Fluorocyclohexadiene-cis,cis-1,2-diol-1-carboxylate. 2-Fluorobenzoate + NADH + H+ + Oxygen <=> 2-Fluorocyclohexadiene-cis,cis-1,2-diol-1-carboxylate + NAD+ (R08100, EC 1.14.12.10). Catalysed by benzoate/toluate 1,2-dioxygenase subunit alpha: AX768_26140; benzoate/toluate 1,2-dioxygenase subunit beta: AX768_26135; benzoate/toluate 1,2-dioxygenase reductase component: AX768_26130.
- 2-Fluorobenzoate <=> 6-Fluorocyclohexadiene-cis,cis-1,2-diol-1-carboxylate. 2-Fluorobenzoate + NADH + H+ + Oxygen <=> 6-Fluorocyclohexadiene-cis,cis-1,2-diol-1-carboxylate + NAD+ (R08101, EC 1.14.12.10). Catalysed by benzoate/toluate 1,2-dioxygenase subunit alpha: AX768_26140; benzoate/toluate 1,2-dioxygenase subunit beta: AX768_26135; benzoate/toluate 1,2-dioxygenase reductase component: AX768_26130.
- 3-Fluorocatechol <=> 2-Fluoro-cis,cis-muconate. 3-Fluorocatechol + Oxygen <=> 2-Fluoro-cis,cis-muconate (R08114, EC 1.13.11.1). Catalysed by catechol 1,2-dioxygenase: AX768_26145.
- 5-Fluoromuconolactone <=> 2-Maleylacetate. 5-Fluoromuconolactone + H2O <=> 2-Maleylacetate + Hydrofluoric acid (R08120, EC 3.1.1.45). Catalysed by carboxymethylenebutenolidase: AX768_23220.
- 4-Fluorocatechol <=> 3-Fluoro-cis,cis-muconate. 4-Fluorocatechol + Oxygen <=> 3-Fluoro-cis,cis-muconate (R08115, EC 1.13.11.1). Catalysed by catechol 1,2-dioxygenase: AX768_26145.
- 3-Fluoro-cis,cis-muconate <=> 4-Fluoromuconolactone (R08116, EC 5.5.1.1). Catalysed by muconate cycloisomerase: AX768_26155.
- 4-Fluoromuconolactone <=> 2-Maleylacetate. 4-Fluoromuconolactone + H2O <=> 2-Maleylacetate + Hydrofluoric acid (R08121, EC 3.1.1.45). Catalysed by carboxymethylenebutenolidase: AX768_23220.
- 3-Fluorobenzoate <=> 3-Fluorocyclohexadiene-cis,cis-1,2-diol-1-carboxylate. 3-Fluorobenzoate + NADH + Oxygen + H+ <=> 3-Fluorocyclohexadiene-cis,cis-1,2-diol-1-carboxylate + NAD+ (R08108, EC 1.14.12.10). Catalysed by benzoate/toluate 1,2-dioxygenase subunit alpha: AX768_26140; benzoate/toluate 1,2-dioxygenase subunit beta: AX768_26135; benzoate/toluate 1,2-dioxygenase reductase component: AX768_26130.
- 3-Fluorocyclohexadiene-cis,cis-1,2-diol-1-carboxylate <=> 3-Fluorocatechol. 3-Fluorocyclohexadiene-cis,cis-1,2-diol-1-carboxylate + NAD+ <=> 3-Fluorocatechol + NADH + CO2 + H+ (R08111, EC 1.3.1.25). Catalysed by dihydroxycyclohexadiene carboxylate dehydrogenase: benD.
- 3-Fluorobenzoate <=> 5-Fluorocyclohexadiene-cis,cis-1,2-diol-1-carboxylate. 3-Fluorobenzoate + NADH + H+ + Oxygen <=> 5-Fluorocyclohexadiene-cis,cis-1,2-diol-1-carboxylate + NAD+ (R08109, EC 1.14.12.10). Catalysed by benzoate/toluate 1,2-dioxygenase subunit alpha: AX768_26140; benzoate/toluate 1,2-dioxygenase subunit beta: AX768_26135; benzoate/toluate 1,2-dioxygenase reductase component: AX768_26130.
- 5-Fluorocyclohexadiene-cis,cis-1,2-diol-1-carboxylate <=> 4-Fluorocatechol. 5-Fluorocyclohexadiene-cis,cis-1,2-diol-1-carboxylate + NAD+ <=> 4-Fluorocatechol + NADH + CO2 + H+ (R08112, EC 1.3.1.25). Catalysed by dihydroxycyclohexadiene carboxylate dehydrogenase: benD.
- 4-Fluorobenzoate <=> 4-Fluorocyclohexadiene-cis,cis-1,2-diol-1-carboxylate. 4-Fluorobenzoate + NADH + H+ + Oxygen <=> 4-Fluorocyclohexadiene-cis,cis-1,2-diol-1-carboxylate + NAD+ (R08110, EC 1.14.12.10). Catalysed by benzoate/toluate 1,2-dioxygenase subunit alpha: AX768_26140; benzoate/toluate 1,2-dioxygenase subunit beta: AX768_26135; benzoate/toluate 1,2-dioxygenase reductase component: AX768_26130.
- 4-Fluorocyclohexadiene-cis,cis-1,2-diol-1-carboxylate <=> 4-Fluorocatechol. 4-Fluorocyclohexadiene-cis,cis-1,2-diol-1-carboxylate + NAD+ <=> 4-Fluorocatechol + NADH + CO2 + H+ (R08113, EC 1.3.1.25). Catalysed by dihydroxycyclohexadiene carboxylate dehydrogenase: benD.
- L-Fucose <=> L-Fucono-1,5-lactone. L-Fucose + NAD+ <=> L-Fucono-1,5-lactone + NADH + H+ (R08926, EC 1.1.1.122). Catalysed by D-threo-aldose 1-dehydrogenase: AX768_29320.
- L-Fucono-1,5-lactone <=> L-Fuconate. L-Fucono-1,5-lactone + H2O <=> L-Fuconate (R10689, EC 3.1.1.120). Catalysed by L-fucono-1,5-lactonase: AX768_29325.
- L-Fuconate <=> 2-Dehydro-3-deoxy-L-fuconate. L-Fuconate <=> 2-Dehydro-3-deoxy-L-fuconate + H2O (R03688, EC 4.2.1.68). Catalysed by L-fuconate dehydratase: AX768_16025.
- 2-Dehydro-3-deoxy-L-fuconate <=> 2,4-Diketo-3-deoxy-L-fuconate. 2-Dehydro-3-deoxy-L-fuconate + NAD+ <=> 2,4-Diketo-3-deoxy-L-fuconate + NADH + H+ (R10690, EC 1.1.1.434). Catalysed by 2-dehydro-3-deoxy-L-fuconate 4-dehydrogenase: AX768_23550.
- Tetrachlorocatechol <=> Tetrachloro-cis,cis-muconate. Tetrachlorocatechol + Oxygen <=> Tetrachloro-cis,cis-muconate (R09134, EC 1.13.11.1). Catalysed by catechol 1,2-dioxygenase: AX768_26145.
- 2,3,5-Trichlorodienelactone <=> 2,3,5-Trichloromaleylacetate. 2,3,5-Trichlorodienelactone + H2O <=> 2,3,5-Trichloromaleylacetate (R09136, EC 3.1.1.45). Catalysed by carboxymethylenebutenolidase: AX768_23220.
- 3-Chloro-2-methyldienelactone <=> 3-Chloro-2-methylmaleylacetate. 3-Chloro-2-methyldienelactone + H2O <=> 3-Chloro-2-methylmaleylacetate (R09220, EC 3.1.1.45). Catalysed by carboxymethylenebutenolidase: AX768_23220.
- 2-Chloro-5-methyl-cis-dienelactone <=> 2-Chloro-5-methylmaleylacetate. 2-Chloro-5-methyl-cis-dienelactone + H2O <=> 2-Chloro-5-methylmaleylacetate (R09222, EC 3.1.1.45). Catalysed by carboxymethylenebutenolidase: AX768_23220.
- 1D-chiro-Inositol <=> 1-Keto-D-chiro-inositol. 1D-chiro-Inositol + NAD+ <=> 1-Keto-D-chiro-inositol + NADH + H+ (R09951, EC 1.1.1.369). Catalysed by myo-inositol 2-dehydrogenase / D-chiro-inositol 1-dehydrogenase: AX768_10305, AX768_10310.
- scyllo-Inositol <=> 2,4,6/3,5-Pentahydroxycyclohexanone. scyllo-Inositol + NADP+ <=> 2,4,6/3,5-Pentahydroxycyclohexanone + NADPH + H+ (R09954, EC 1.1.1.-). Catalysed by scyllo-inositol 2-dehydrogenase (NADP+): AX768_08355.
- Links beta-Citronellol and (R)-(+)-Citronellal. beta-Citronellol + NAD+ <=> (R)-(+)-Citronellal + NADH + H+ (R10125, EC 1.1.1.-). Catalysed by citronellol/citronellal dehydrogenase: AX768_28955.
- Links (-)-Citronellol and (S)-(-)-Citronellal. (-)-Citronellol + NAD+ <=> (S)-(-)-Citronellal + NADH + H+ (R10126, EC 1.1.1.-). Catalysed by citronellol/citronellal dehydrogenase: AX768_28955.
- Methanesulfonic acid <=> Sulfite. Methanesulfonic acid + Reduced FMN + Oxygen <=> FMN + Sulfite + H2O + Formaldehyde (R10206, EC 1.14.14.34, 1.14.14.5). Catalysed by FMN reductase: AX768_24560; alkanesulfonate monooxygenase: AX768_24525, AX768_24770, AX768_24790.
- Furfural <=> 2-Furoate. Furfural + H2O + Oxygen <=> 2-Furoate + Hydrogen peroxide (R10212). Catalysed by 5-(hydroxymethyl)furfural/furfural oxidase: AX768_20745, AX768_27875.
- 2-Furoate <=> 2-Furoyl-CoA. ATP + 2-Furoate + CoA <=> AMP + Diphosphate + 2-Furoyl-CoA (R02986, EC 6.2.1.31). Catalysed by 2-furoate---CoA ligase: AX768_27885.
- 2-Furoyl-CoA <=> S-(5-Hydroxy-2-furoyl)-CoA. 2-Furoyl-CoA + Acceptor + H2O <=> S-(5-Hydroxy-2-furoyl)-CoA + Reduced acceptor (R02987, EC 1.3.99.8). Catalysed by 2-furoyl-CoA dehydrogenase large subunit: AX768_27900; 2-furoyl-CoA dehydrogenase FAD binding subunit: AX768_27895; 2-furoyl-CoA dehydrogenase 2Fe-2S iron sulfur subunit: AX768_27890.
- 2-Oxoglutaryl-CoA <=> 2-Oxoglutarate. 2-Oxoglutaryl-CoA + H2O <=> 2-Oxoglutarate + CoA (R10210). Catalysed by 2-oxoglutaroyl-CoA hydrolase: AX768_27880.
- L-Rhamnose <=> L-Rhamnono-1,4-lactone. L-Rhamnose + NADP+ <=> L-Rhamnono-1,4-lactone + NADPH + H+ (R10788, EC 1.1.1.377, 1.1.1.378). Catalysed by L-rhamnose 1-dehydrogenase: AX768_27415.
- 5-Hydroxymethyl-2-furaldehyde <=> 2,5-Furandicarboxylate. 5-Hydroxymethyl-2-furaldehyde + 3 Oxygen + 2 H2O <=> 2,5-Furandicarboxylate + 3 Hydrogen peroxide (R10858, EC 1.1.3.47). Catalysed by 5-(hydroxymethyl)furfural/furfural oxidase: AX768_20745, AX768_27875.
- 2,5-Furandicarboxylate <=> 2-Furoate. 2,5-Furandicarboxylate <=> 2-Furoate + CO2 (R10213). Catalysed by 2,5-furandicarboxylate decarboxylase 1: AX768_27910; 2,5-furandicarboxylate decarboxylase 2: AX768_27905.
- L-Rhamnose <=> L-Rhamnono-1,4-lactone. L-Rhamnose + NAD+ <=> L-Rhamnono-1,4-lactone + NADH + H+ (R10995, EC 1.1.1.378). Catalysed by L-rhamnose 1-dehydrogenase: AX768_27415.
- 2-Aminoethylphosphonate <=> Phosphonoacetaldehyde. 2-Aminoethylphosphonate + Oxygen + H2O <=> Phosphonoacetaldehyde + Ammonia + Hydrogen peroxide (R13389, EC 1.5.3.27). Catalysed by 2-(methylaminoethyl)phosphonate oxidase: AX768_27985.
- 3,24-Dioxocholest-4-en-26-oyl-CoA <=> 3-Oxochol-4-en-24-oyl-CoA. 3,24-Dioxocholest-4-en-26-oyl-CoA + CoA <=> 3-Oxochol-4-en-24-oyl-CoA + Propanoyl-CoA (R13467, EC 2.3.1.16). Catalysed by acetyl-CoA acyltransferase: AX768_06960, AX768_01045.
- 3,22-Dioxochol-4-en-24-oyl-CoA <=> 3-Oxopregnene-20-carboxyl-CoA. 3,22-Dioxochol-4-en-24-oyl-CoA + CoA <=> 3-Oxopregnene-20-carboxyl-CoA + Acetyl-CoA (R13471, EC 2.3.1.16). Catalysed by acetyl-CoA acyltransferase: AX768_06960, AX768_01045.
- 3-[(3aS,4S,5R,7aS)-5-Hydroxy-7a-methyl-1-oxooctahydro-1H-inden-4-yl]-3-oxopropanoyl-CoA <=> (3aS,4S,5R,7aS)-5-Hydroxy-7a-methyl-1-oxooctahydro-1H-indene-4-carboxyl-CoA + Acetyl-CoA. 3-[(3aS,4S,5R,7aS)-5-Hydroxy-7a-methyl-1-oxooctahydro-1H-inden-4-yl]-3-oxopropanoyl-CoA + CoA <=> (3aS,4S,5R,7aS)-5-Hydroxy-7a-methyl-1-oxooctahydro-1H-indene-4-carboxyl-CoA + Acetyl-CoA (R13479, EC 2.3.1.16). Catalysed by acetyl-CoA acyltransferase: AX768_06960, AX768_01045.
- 9-Carboxy-6-methyl-3,7-dioxononanoyl-CoA <=> 7-Carboxy-4-methyl-5-oxoheptanoyl-CoA. 9-Carboxy-6-methyl-3,7-dioxononanoyl-CoA + CoA <=> 7-Carboxy-4-methyl-5-oxoheptanoyl-CoA + Acetyl-CoA (R13483, EC 2.3.1.16). Catalysed by acetyl-CoA acyltransferase: AX768_06960, AX768_01045.

[Other genes on the map]
- AX768_16880: carnitine dehydratase [K01796; EC 5.1.99.4]
- AX768_16905: ribose ABC transporter [K02431; EC 5.1.3.29]
- AX768_05165: 2Fe-2S ferredoxin [K04755]
- AX768_14680: hypothetical protein [K29028; EC 5.1.3.29]

[Modules complete in this genome]
- Pentose phosphate pathway (Pentose phosphate cycle) (M00004)
- Pentose phosphate pathway, oxidative phase, glucose-6P => ribulose-5P (M00006)
- Pentose phosphate pathway, non-oxidative phase, fructose-6P => ribose-5P (M00007)
- Entner-Doudoroff pathway, glucose-6P => glyceraldehyde-3P + pyruvate (M00008)
- Assimilatory sulfate reduction, sulfate => H2S (M00176)
- Benzoate degradation, benzoate => catechol / methylbenzoate => methylcatechol (M00551)
- Nicotinate degradation, nicotinate => fumarate (M00622)
- Catechol ortho-cleavage, catechol => 3-oxoadipate (M00568)
- CAM (Crassulacean acid metabolism), dark (M00168)
- Methylcitrate cycle (M00982)
